molybdenum cofactor biosynthesis in an organism or community that the file does not name
Subsystem of Pseudomonas_E_sp__S3_bc03__testmultiplegenomes_RAST_fbamodel_SEED_model (TheMEMOLab/SalmonMicrobialGenomeAtlas_SMGA), a genome-scale metabolic model of an organism or community that the file does not name. It holds 5 reactions and 5 genes.
The model file names no subsystems; reactions are grouped by the subsystem or pathway that their identifiers have in BiGG, VMH, KEGG or MetaCyc, so a group may be only a fragment of its pathway.

1. adenylyltransferase and sulfurtransferase MOCS3 (rxn21729_c0), EC 2.7.7.80
   PPi + Carboxyadenylated-MPT-synthases => ATP + MPT Synthases  (cytosol_0)
   Genes: Pseudomonas_E_sp._S3_bc03__testmultiplegenomes.RAST.CDS.3802

2. thiocarboxylated molybdopterin synthase cyclic pyranopterin monophosphate sulfurtransferase (rxn24830_c0), EC 2.8.1.12
   Molybdopterin + 2 MPT Synthases => H2O + 8-amino-2,12,12-trihydroxy-4,4a,5a,6,9,10,11,11a,12,12a-decahydro-[1,3,2]dioxaphosphinino[4',5':5,6]pyrano[3,2-g]pteridine 2-oxide + 2 Thiocarboxylated-MPT-synthases  (cytosol_0)
   Genes: Pseudomonas_E_sp._S3_bc03__testmultiplegenomes.RAST.CDS.1701

3. rxn45996_c0, EC 4.6.1.17
   H2O + (8S)-3',8-cyclo-7,8-dihydroguanosine 5'-triphosphate <=> PPi + 8-amino-2,12,12-trihydroxy-4,4a,5a,6,9,10,11,11a,12,12a-decahydro-[1,3,2]dioxaphosphinino[4',5':5,6]pyrano[3,2-g]pteridine 2-oxide  (cytosol_0)
   Genes: Pseudomonas_E_sp._S3_bc03__testmultiplegenomes.RAST.CDS.1703

4. rxn45425_c0, EC 4.1.99.22
   S-Adenosyl-L-methionine + GTP + A(H2) <=> L-Methionine + H+ + 5'-Deoxyadenosine + an oxidized electron carrier + (8S)-3',8-cyclo-7,8-dihydroguanosine 5'-triphosphate  (cytosol_0)
   Genes: Pseudomonas_E_sp._S3_bc03__testmultiplegenomes.RAST.CDS.4591

5. adenylyl molybdopterin molybdate molybdate transferase AMP forming (rxn16583_c0), EC 2.10.1.1
   H+ + Molybdate + 5'-O-{[({[(5aR,8R,9aR)-2-amino-4-oxo-6-sulfanyl-7-sulfido-3,5,5a,8,9a,10-hexahydro-4H-pyrano[3,2-g]pteridin-8-yl]methoxy}phosphinato)oxy]phosphinato}adenosine => H2O + AMP + Mo-molybdopterin  (cytosol_0)
   Genes: Pseudomonas_E_sp._S3_bc03__testmultiplegenomes.RAST.CDS.4791